One subsystem of EMBL GEMs Fusobacterium nucleatum subsp animalis 7 1, a genome-scale metabolic model of Fusobacterium nucleatum subsp animalis 7 1: 60 reactions and 25 genes.
The model file names no subsystems; reactions are grouped by the subsystem or pathway that their identifiers have in BiGG, VMH, KEGG or MetaCyc, so a group may be only a fragment of its pathway.

1. Adenylate kinase, EC 2.7.4.3
   AMP + ATP ⇌ 2 ADP  (cytosol)
   Genes: WP_008692705.1

2. Adentylate kinase (GTP), EC 2.7.4.4
   AMP + GTP ⇌ ADP + GDP  (cytosol)
   Genes: WP_008692705.1

3. Adentylate kinase (ITP)
   AMP + ITP ⇌ ADP + IDP  (cytosol)
   Genes: WP_008692705.1

4. Adenosine kinase, EC 2.7.1.74
   Adenosine + ATP → ADP + AMP + H+  (cytosol)
   Genes: WP_005913532.1 or WP_008692705.1

5. Cytidylate kinase (CMP), EC 2.7.4.25
   ATP + CMP ⇌ ADP + CDP  (cytosol)
   Genes: WP_008700103.1 or WP_008702298.1

6. Nucleoside-diphosphate kinase (ATP:CDP), EC 2.7.4.6
   ATP + CDP ⇌ ADP + CTP  (cytosol)
   Genes: WP_008692705.1

7. Nucleoside-triphosphatase (CTP), EC 3.6.1.5
   CTP + H2O → CDP + H+ + Phosphate  (cytosol)
   Genes: WP_016361281.1

8. Ribonucleoside-diphosphate reductase (CDP), EC 1.17.4.1
   CDP + Reduced thioredoxin → DCDP + H2O + Oxidized thioredoxin  (cytosol)
   Genes: WP_005908429.1 or (WP_008701629.1 and WP_008701631.1)

9. Cytidylate kinase (dCMP), EC 2.7.4.25
   ATP + DCMP ⇌ ADP + DCDP  (cytosol)
   Genes: WP_008700103.1 or WP_008702298.1

10. Nucleoside-diphosphate kinase (ATP:dCDP), EC 2.7.4.6
   ATP + DCDP ⇌ ADP + DCTP  (cytosol)
   Genes: WP_008692705.1

11. Ribonucleoside triphosphate reductase  CTP, EC 1.17.4.2
   CTP + Reduced thioredoxin → DCTP + H2O + Oxidized thioredoxin  (cytosol)
   Genes: WP_008699885.1

12. Ribonucleoside-triphosphate reductase (CTP) (flavodoxin)
   CTP + Flavodoxin (reduced) - obsolete → DCTP + H2O + Flavodoxin (oxidized) - obsolete  (cytosol)
   Genes: (WP_008692480.1 and WP_008699885.1) or (WP_008699885.1 and WP_008701177.1)

13. Ribonucleoside-triphosphate reductase (CTP) (flavodoxin)
   CTP + 2 Flavodoxin reduced + 2 H+ → DCTP + 2 Flavodoxin semi oxidized + H2O  (cytosol)
   Genes: WP_008699885.1 and WP_008701177.1

14. Deoxyadenylate kinase, EC 2.7.4.3
   ATP + DAMP ⇌ ADP + DADP  (cytosol)
   Genes: WP_008692705.1 or WP_008701521.1

15. Nucleoside-diphosphate kinase (ATP:dADP), EC 2.7.4.6
   ATP + DADP ⇌ ADP + DATP  (cytosol)
   Genes: WP_008692705.1

16. DATP amine hydrolysis (spontaneous)
   DATP + H+ + H2O → DITP + Ammonium  (cytosol)
   Genes: none (spontaneous)

17. Nucleoside triphosphate pyrophosphorylase (ditp), EC 3.6.1.66
   DITP + H2O → DIMP + H+ + Diphosphate  (cytosol)
   Genes: WP_008702365.1

18. 5'-nucleotidase (dIMP)
   DIMP + H2O → Deoxyinosine + Phosphate  (cytosol)

19. Purine-nucleoside phosphorylase (Deoxyinosine), EC 2.4.2.4
   Deoxyinosine + Phosphate ⇌ 2-Deoxy-D-ribose 1-phosphate + Hypoxanthine  (cytosol)
   Genes: WP_008699882.1

20. Purine-nucleoside phosphorylase (Deoxyadenosine), EC 2.4.2.1
   Deoxyadenosine + Phosphate ⇌ 2-Deoxy-D-ribose 1-phosphate + Adenine  (cytosol)
   Genes: WP_008699882.1

21. Purine-nucleoside phosphorylase (Deoxyguanosine), EC 2.4.2.4
   Deoxyguanosine + Phosphate ⇌ 2-Deoxy-D-ribose 1-phosphate + Guanine  (cytosol)
   Genes: WP_008699882.1

22. Guanine phosphoribosyltransferase, EC 2.4.2.8
   Guanine + 5-Phospho-alpha-D-ribose 1-diphosphate → GMP + Diphosphate  (cytosol)
   Genes: WP_008699913.1 or WP_008702067.1 or WP_008702641.1

23. Guanylate kinase (GMP:ATP), EC 2.7.4.8
   ATP + GMP ⇌ ADP + GDP  (cytosol)
   Genes: WP_008702544.1

24. Purine-nucleoside phosphorylase (Guanosine), EC 2.4.2.15
   Guanosine + Phosphate ⇌ Guanine + Alpha-D-Ribose 1-phosphate  (cytosol)
   Genes: WP_008699882.1

25. Purine-nucleoside phosphorylase (Adenosine), EC 2.4.2.1
   Adenosine + Phosphate ⇌ Adenine + Alpha-D-Ribose 1-phosphate  (cytosol)
   Genes: WP_008699882.1

26. Adenine phosphoribosyltransferase, EC 2.4.2.8
   Adenine + 5-Phospho-alpha-D-ribose 1-diphosphate → AMP + Diphosphate  (cytosol)
   Genes: WP_008702067.1 or WP_008702641.1

27. Purine-nucleoside phosphorylase (Inosine), EC 2.4.2.15
   Inosine + Phosphate ⇌ Hypoxanthine + Alpha-D-Ribose 1-phosphate  (cytosol)
   Genes: WP_008699882.1

28. Hypoxanthine phosphoribosyltransferase (Hypoxanthine), EC 2.4.2.8
   Hypoxanthine + 5-Phospho-alpha-D-ribose 1-diphosphate → IMP + Diphosphate  (cytosol)
   Genes: WP_008699913.1

29. Purine-nucleoside phosphorylase (Xanthosine), EC 2.4.2.1
   Phosphate + Xanthosine ⇌ Alpha-D-Ribose 1-phosphate + Xanthine  (cytosol)
   Genes: WP_008699882.1

30. Deoxyguanylate kinase (dGMP:ATP), EC 2.7.4.8
   ATP + DGMP ⇌ ADP + DGDP  (cytosol)
   Genes: WP_008702544.1

31. Nucleoside-diphosphate kinase (ATP:dGDP), EC 2.7.4.6
   ATP + DGDP ⇌ ADP + DGTP  (cytosol)
   Genes: WP_008692705.1

32. Nucleoside triphosphate tripolyhydrolase, EC 3.1.5.1
   DGTP + H2O → Deoxyguanosine + Inorganic triphosphate  (cytosol)

33. GTP amine hydrolysis (spontaneous)
   GTP + H+ + H2O → Ammonium + XTP  (cytosol)
   Genes: none (spontaneous)

34. Nucleoside triphosphate pyrophosphorylase (xtp), EC 3.6.1.66
   H2O + XTP → H+ + Diphosphate + Xanthosine 5'-phosphate  (cytosol)
   Genes: WP_008702365.1

35. Nucleoside-diphosphate kinase (ATP:GDP), EC 2.7.4.6
   ATP + GDP ⇌ ADP + GTP  (cytosol)
   Genes: WP_008692705.1

36. Nucleoside-diphosphate kinase (ATP:UDP), EC 2.7.4.6
   ATP + UDP ⇌ ADP + UTP  (cytosol)
   Genes: WP_008692705.1

37. Ribonucleoside triphosphate reductase  UTP, EC 1.17.4.2
   Reduced thioredoxin + UTP → DUTP + H2O + Oxidized thioredoxin  (cytosol)
   Genes: WP_008699885.1

38. DUTP diphosphatase, EC 3.6.1.23
   DUTP + H2O → DUMP + H+ + Diphosphate  (cytosol)
   Genes: WP_008700411.1

39. Thymidylate synthase, EC 2.1.1.45
   DUMP + 5,10-Methylenetetrahydrofolate → 7,8-Dihydrofolate + DTMP  (cytosol)
   Genes: WP_008701526.1

40. DTMP kinase, EC 2.7.4.9
   ATP + DTMP ⇌ ADP + DTDP  (cytosol)
   Genes: WP_008700038.1

41. Nucleoside-diphosphate kinase (ATP:dTDP), EC 2.7.4.6
   ATP + DTDP ⇌ ADP + DTTP  (cytosol)
   Genes: WP_008692705.1

42. Uridylate kinase (dUMP), EC 2.7.4.9
   ATP + DUMP ⇌ ADP + DUDP  (cytosol)
   Genes: WP_008702281.1 or WP_008702298.1

43. Nucleoside-diphosphate kinase (ATP:dUDP), EC 2.7.4.6
   ATP + DUDP ⇌ ADP + DUTP  (cytosol)
   Genes: WP_008692705.1

44. Ribonucleoside-triphosphate reductase (UTP) (flavodoxin)
   UTP + Flavodoxin (reduced) - obsolete → DUTP + H2O + Flavodoxin (oxidized) - obsolete  (cytosol)
   Genes: (WP_008692480.1 and WP_008699885.1) or (WP_008699885.1 and WP_008701177.1)

45. Ribonucleoside-triphosphate reductase (UTP) (flavodoxin)
   2 Flavodoxin reduced + 2 H+ + UTP → DUTP + 2 Flavodoxin semi oxidized + H2O  (cytosol)
   Genes: WP_008699885.1 and WP_008701177.1

46. Nicotinate-nucleotide adenylyltransferase, EC 2.7.7.18
   ATP + H+ + Nicotinate D-ribonucleotide ⇌ Deamino-NAD+ + Diphosphate  (cytosol)
   Genes: WP_008700894.1

47. 5'-nucleotidase (dCMP), EC 3.1.3.89
   DCMP + H2O → Deoxycytidine + Phosphate  (cytosol)

48. Nucleoside-triphosphatase (ITP), EC 3.6.1.5
   H2O + ITP → H+ + IDP + Phosphate  (cytosol)
   Genes: WP_016361281.1

49. Nucleoside-triphosphatase (GTP), EC 3.6.5.6
   GTP + H2O → GDP + H+ + Phosphate  (cytosol)
   Genes: WP_016361281.1

50. Ribonucleoside-diphosphate reductase (ADP), EC 1.17.4.1
   ADP + Reduced thioredoxin → DADP + H2O + Oxidized thioredoxin  (cytosol)
   Genes: WP_005908429.1 or (WP_008701629.1 and WP_008701631.1)

51. Ribonucleoside-diphosphate reductase (GDP), EC 1.17.4.1
   GDP + Reduced thioredoxin → DGDP + H2O + Oxidized thioredoxin  (cytosol)
   Genes: WP_005908429.1 or (WP_008701629.1 and WP_008701631.1)

52. Ribonucleoside-diphosphate reductase (UDP), EC 1.17.4.1
   Reduced thioredoxin + UDP → DUDP + H2O + Oxidized thioredoxin  (cytosol)
   Genes: WP_005908429.1 or (WP_008701629.1 and WP_008701631.1)

53. Ribonucleoside triphosphate reductase  ATP, EC 1.17.4.2
   ATP + Reduced thioredoxin → DATP + H2O + Oxidized thioredoxin  (cytosol)
   Genes: WP_008699885.1

54. Ribonucleoside-triphosphate reductase (ATP) (flavodoxin)
   ATP + Flavodoxin (reduced) - obsolete → DATP + H2O + Flavodoxin (oxidized) - obsolete  (cytosol)
   Genes: (WP_008692480.1 and WP_008699885.1) or (WP_008699885.1 and WP_008701177.1)

55. Ribonucleoside-triphosphate reductase (ATP) (flavodoxin)
   ATP + 2 Flavodoxin reduced + 2 H+ → DATP + 2 Flavodoxin semi oxidized + H2O  (cytosol)
   Genes: WP_008699885.1 and WP_008701177.1

56. Ribonucleoside triphosphate reductase  GTP, EC 1.17.4.2
   GTP + Reduced thioredoxin → DGTP + H2O + Oxidized thioredoxin  (cytosol)
   Genes: WP_008699885.1

57. Ribonucleoside-triphosphate reductase (GTP) (flavodoxin)
   GTP + Flavodoxin (reduced) - obsolete → DGTP + H2O + Flavodoxin (oxidized) - obsolete  (cytosol)
   Genes: (WP_008692480.1 and WP_008699885.1) or (WP_008699885.1 and WP_008701177.1)

58. Ribonucleoside-triphosphate reductase (GTP) (flavodoxin)
   2 Flavodoxin reduced + GTP + 2 H+ → DGTP + 2 Flavodoxin semi oxidized + H2O  (cytosol)
   Genes: WP_008699885.1 and WP_008701177.1

59. Uracil phosphoribosyltransferase, EC 2.4.2.9
   5-Phospho-alpha-D-ribose 1-diphosphate + Uracil → Diphosphate + UMP  (cytosol)
   Genes: WP_005906697.1 or WP_008693139.1

60. UMP kinase, EC 2.7.4.4
   ATP + UMP ⇌ ADP + UDP  (cytosol)
   Genes: WP_008700103.1 or WP_008702281.1 or WP_008702298.1

Subsystem: Nucleotide Salvage Pathway